aliphatic glucosinolate biosynthesis, side chain elongation cycle in Hyphomicrobium nitrativorans
Subsystem of Hyphomicrobium-nitrativorans (paromita98/RECONSTRUCTION-OF-GENOME-SCALE-METABOLIC-MODEL), a genome-scale metabolic model of Hyphomicrobium nitrativorans. It holds 3 reactions and 1 gene.

- NAD + D-erythro-3-Methylmalate → CO2 + NADH + 2-Oxobutyrate in the cytosol. (2R,3S)-3-methylmalate:NAD+ oxidoreductase (EC 1.1.1.85), encoded by NC_022997_1_427373_426267.
- NAD + 3-Isopropylmalate ⇌ H+ + NADH + 2-isopropyl-3-oxosuccinate in the cytosol. 3-Isopropylmalate:NAD+ oxidoreductase (EC 1.1.1.85), encoded by NC_022997_1_427373_426267.
- NAD + 3-Isopropylmalate → CO2 + NADH + 4MOP in the cytosol. 3-isopropylmalate dehydrogenase (EC 1.1.1.85), encoded by NC_022997_1_427373_426267.